One subsystem of m9-EX_glc_e:3.72-EX_glcn_e:3.72Context_Model (extrevaro/e-merlin), a genome-scale metabolic model of Pseudomonas putida KT2440: 12 reactions and 11 genes.
The model file names no subsystems; reactions are grouped by the subsystem or pathway that their identifiers have in BiGG, VMH, KEGG or MetaCyc, so a group may be only a fragment of its pathway.

reaction | equation | compartment | EC | gene rule | PMID
Murein D,D-carboxypeptidase (murein5p3p) (periplasm) | H2O + Two linked disacharide pentapeptide and tripeptide murein units (uncrosslinked, middle of chain) -> D-Alanine + Two linked disacharide tetrapeptide and tripeptide murein units (uncrosslinked, middle of chain) | periplasm | 3.4.16.4 | PP_2098 or PP_4803 | -
Murein polymerizing transglycosylase | 2 Undecaprenyl-diphospho-N-acetylmuramoyl-(N-acetylglucosamine)-L-ala-D-glu-meso-2,6-diaminopimeloyl-D-ala-D-ala [cytosol] -> 2 H+ [cytosol] + Two linked disacharide pentapeptide murein units (uncrosslinked, middle of chain) [periplasm] + 2 Undecaprenyl diphosphate [cytosol] | several | - | (PP_0572 and PP_0601 and PP_1336) or (PP_0601 and PP_1336 and PP_4683) or (PP_0601 and PP_1336 and PP_5084) or (PP_0601 and PP_1336 and PP_5107) | -
Murein crosslinking transpeptidase 1A:(A2pm->D-ala) (periplasm) | Two linked disacharide pentapeptide murein units (uncrosslinked, middle of chain) -> D-Alanine + Two disacharide linked murein units, pentapeptide crosslinked tetrapeptide (A2pm->D-ala) (middle of chain) | periplasm | - | PP_1331 or PP_3741 or PP_4683 or PP_4807 or PP_5084 | -
Murein D,D-carboxypeptidase (murein5px4p) (periplasm) | H2O + Two disacharide linked murein units, pentapeptide crosslinked tetrapeptide (A2pm->D-ala) (middle of chain) -> D-Alanine + Two disacharide linked murein units, tetrapeptide corsslinked tetrapeptide (A2pm->D-ala) (middle of chain) | periplasm | 3.4.16.4 | PP_2098 or PP_4803 | -
Murein L,D-carboxypeptidase (murein5px4p) (periplasm) | H2O + Two disacharide linked murein units, pentapeptide crosslinked tetrapeptide (A2pm->D-ala) (middle of chain) -> D-Alanyl-D-alanine + Two disacharide linked murein units, tripeptide crosslinked tetrapeptide (A2pm->D-ala) (middle of chain) | periplasm | 3.4.17.13 | - | -
Murein crosslinking transpeptidase 1B:(A2pm->A2pm) (periplasm) | Two linked disacharide pentapeptide murein units (uncrosslinked, middle of chain) -> D-Alanyl-D-alanine + Two disacharide linked murein units, pentapeptide corsslinked tripeptide (A2pm->A2pm) (middle of chain) | periplasm | - | PP_4683 or PP_5084 | -
Murein L,D-carboxypeptidase (murein5px3p) (periplasm) | H2O + Two disacharide linked murein units, pentapeptide corsslinked tripeptide (A2pm->A2pm) (middle of chain) -> D-Alanyl-D-alanine + Two disacharide linked murein units, tripeptide crosslinked tripeptide (A2pm->A2pm) (middle of chain) | periplasm | 3.4.17.13 | - | -
Murein D,D-carboxypeptidase (murein5p5p) (periplasm) | H2O + Two linked disacharide pentapeptide murein units (uncrosslinked, middle of chain) -> D-Alanine + Two linked disacharide pentapeptide and tetrapeptide murein units (uncrosslinked, middle of chain) | periplasm | 3.4.16.4 | PP_2098 or PP_4803 | -
Murein D,D-carboxypeptidase (murein5p4p) (periplasm) | H2O + Two linked disacharide pentapeptide and tetrapeptide murein units (uncrosslinked, middle of chain) -> D-Alanine + Two linked disacharide tetrapeptide murein units (uncrosslinked, middle of chain) | periplasm | 3.4.16.4 | PP_2098 or PP_4803 | -
Murein polymerizing transglycosylase 2 (three linked units) | Two linked disacharide pentapeptide murein units (uncrosslinked, middle of chain) [periplasm] + Undecaprenyl-diphospho-N-acetylmuramoyl-(N-acetylglucosamine)-L-ala-D-glu-meso-2,6-diaminopimeloyl-D-ala-D-ala [cytosol] -> H+ [cytosol] + Three linked disacharide pentapeptide murein units (uncrosslinked, middle of chain) [periplasm] + Undecaprenyl diphosphate [cytosol] | several | - | (PP_0572 and PP_0601 and PP_1336) or (PP_0601 and PP_1336 and PP_4683) or (PP_0601 and PP_1336 and PP_5084) or (PP_0601 and PP_1336 and PP_5107) | -
Murein crosslinking transpeptidase 1A:(A2pm->D-ala) (periplasm) | Three linked disacharide pentapeptide murein units (uncrosslinked, middle of chain) -> 2 D-Alanine + Three disacharide linked murein units (pentapeptide crosslinked tetrapeptide (A2pm->D-ala) tetrapeptide corsslinked tetrapeptide (A2pm->D-ala)) (middle of chain) | periplasm | - | PP_1331 or PP_3741 or PP_4683 or PP_5084 | -
Murein D,D-carboxypeptidase (murein5px4px4p) (periplasm) | H2O + Three disacharide linked murein units (pentapeptide crosslinked tetrapeptide (A2pm->D-ala) tetrapeptide corsslinked tetrapeptide (A2pm->D-ala)) (middle of chain) -> D-Alanine + Three disacharide linked murein units (tetrapeptide crosslinked tetrapeptide (A2pm->D-ala) & tetrapeptide corsslinked tetrapeptide (A2pm->D-ala)) (middle of chain) | periplasm | 3.4.16.4 | PP_2098 or PP_4803 | -

Subsystem: Murein Biosynthesis